One subsystem of cl2-1a_transposed_filled_constrained (YahyaFarooqi/AntiGEM), a genome-scale metabolic model of Bacillus subtilis subsp. subtilis str. 168: 3 reactions and 4 genes.
The model file names no subsystems; reactions are grouped by the subsystem or pathway that their identifiers have in BiGG, VMH, KEGG or MetaCyc, so a group may be only a fragment of its pathway.

1. 2-oxoisovalerate dehydrogenase (acylating; 4-methyl-2-oxopentaoate), EC 1.2.1.25
   4-Methyl-2-oxopentanoate + CoA + NAD+ → CO2 + Isovaleryl-CoA + NADH  (cytosol)
   Genes: bkdAA [BSU24050] and bkdAB [BSU24040] and bkdB [BSU24030] and lpdV [BSU24060]

2. 2-oxoisovalerate dehydrogenase (acylating; 3-methyl-2-oxobutanoate), EC 1.2.1.25
   3-Methyl-2-oxobutanoate + CoA + NAD+ → CO2 + Isobutyryl-CoA + NADH  (cytosol)
   Genes: bkdAA [BSU24050] and bkdAB [BSU24040] and bkdB [BSU24030] and lpdV [BSU24060]

3. 2-oxoisovalerate dehydrogenase (acylating; 3-methyl-2-oxopentanoate), EC 1.2.1.25
   (S)-3-Methyl-2-oxopentanoate + CoA + NAD+ → 2-Methylbutanoyl-CoA + CO2 + NADH  (cytosol)
   Genes: bkdAA [BSU24050] and bkdAB [BSU24040] and bkdB [BSU24030] and lpdV [BSU24060]

Genes: bkdAA, bkdAB, bkdB, lpdV

Subsystem: Valine, leucine and isoleucine degradation